Phenylpropanoid biosynthesis in Escherichia coli 2726800
Subsystem of AGORA2 Escherichia coli 2726800, a genome-scale metabolic model of Escherichia coli 2726800, version 2.01. It holds 4 reactions and 2 genes.

- Coniferaldehyde + H2O + NADP+ <-> Ferulate + 2 H+ + NADPH in the cytosol. Coniferyl aldehyde:NADP oxidoreductase, encoded by WP_000173200.1 or EC2726800_RS08095.
- Coniferaldehyde + H2O + NAD+ <-> Ferulate + 2 H+ + NADH in the cytosol. Coniferyl aldehyde:NAD oxidoreductase, encoded by EC2726800_RS08095 or WP_000173200.1.
- H2O + NADP+ + Sinapaldehyde <-> 2 H+ + NADPH + Sinapate in the cytosol. sinapoyl aldehyde:NADP oxidoreductase, encoded by WP_000173200.1 or EC2726800_RS08095.
- H2O + NAD+ + Sinapaldehyde <-> 2 H+ + NADH + Sinapate in the cytosol. sinapoyl aldehyde:NAD oxidoreductase, encoded by EC2726800_RS08095 or WP_000173200.1.